16bestgem Ectocarpus sp6 SP: gluconeogenesis III
Organism: Ectocarpus
12 reactions and 79 genes.

1. 2-Phospho-D-glycerate hydro-lyase
   2-phospho-D-glycerate ⇌ phosphoenolpyruvate + H2O  (cytosol)
   Genes: (Ecto_sp6_S_contig237_7324_1 and Ecto_sp6_S_contig157_4334_1) or (Ecto_sp6_S_contig13_2699_1) or (Ecto_sp6_S_contig3_9117_1) or (Ecto_sp6_S_contig63_15166_1)

2. phosphoenolpyruvate carboxykinase
   oxaloacetate + GTP ⇌ CO2 + phosphoenolpyruvate + GDP  (cytosol)
   Genes: (Ecto_sp6_S_contig27_8229_1) or (Ecto_sp6_S_contig8_17041_1) or (Ecto_sp6_S_contig64_15309_1)

3. 1,6-Diphosphofructose aldolase
   β-D-fructofuranose 1,6-bisphosphate ⇌ D-glyceraldehyde 3-phosphate + glycerone phosphate  (cytosol)
   Genes: (Ecto_sp6_S_contig27_8200_1) or (Ecto_sp6_S_contig64_15276_1) or (Ecto_sp6_S_contig115_1728_1) or (Ecto_sp6_S_contig10_429_1) or (Ecto_sp6_S_contig9_18157_1) or (Ecto_sp6_S_contig39_11072_1) or (Ecto_sp6_S_contig41_11887_1) or (Ecto_sp6_S_contig23_7218_1) or (Ecto_sp6_S_contig104_961_1) or (Ecto_sp6_S_contig10_519_1) or (Ecto_sp6_S_contig41_11887_1 and Ecto_sp6_S_contig9_18157_1) or (Ecto_sp6_S_contig43_12245_1)

4. D-Glyceraldehyde-3-phosphate ketol-isomerase
   D-glyceraldehyde 3-phosphate ⇌ glycerone phosphate  (cytosol)
   Genes: (Ecto_sp6_S_contig43_12181_1) or (Ecto_sp6_S_contig71_16279_1) or (Ecto_sp6_S_contig5_13169_1 and Ecto_sp6_S_contig413_12010_1) or (Ecto_sp6_S_contig413_12010_1) or (Ecto_sp6_S_contig85_17681_1)

5. D-Glyceraldehyde-3-phosphate:NAD+ oxidoreductase(phosphorylating)
   NAD+ + D-glyceraldehyde 3-phosphate + phosphate ⇌ H+ + 3-phospho-D-glyceroyl phosphate + NADH  (cytosol)
   Genes: (Ecto_sp6_S_contig136_3276_1) or (Ecto_sp6_S_contig71_16279_1) or (Ecto_sp6_S_contig95_18599_1) or (Ecto_sp6_S_contig65_15366_1) or (Ecto_sp6_S_contig12_2167_1) or (Ecto_sp6_S_contig62_15058_1) or (Ecto_sp6_S_contig136_3276_1 and Ecto_sp6_S_contig71_16279_1) or (Ecto_sp6_S_contig43_12181_1)

6. ATP:3-phospho-D-glycerate 1-phosphotransferase
   3-phospho-D-glycerate + ATP ⇌ 3-phospho-D-glyceroyl phosphate + ADP  (cytosol)
   Genes: (Ecto_sp6_S_contig3_8855_1 and Ecto_sp6_S_contig263_8068_1) or (Ecto_sp6_S_contig46_12717_1) or (Ecto_sp6_S_contig21_6532_1) or (Ecto_sp6_S_contig9_18250_1) or (Ecto_sp6_S_contig7_16045_1) or (Ecto_sp6_S_contig88_17866_1) or (Ecto_sp6_S_contig85_17681_1) or (Ecto_sp6_S_contig46_12717_1 and Ecto_sp6_S_contig7_16045_1) or (Ecto_sp6_S_contig20_6304_1 and Ecto_sp6_S_contig85_17681_1 and Ecto_sp6_S_contig20_6305_1) or (Ecto_sp6_S_contig39_11115_1) or (Ecto_sp6_S_contig88_17866_1 and Ecto_sp6_S_contig88_17865_1) or (Ecto_sp6_S_contig88_17865_1)

7. D-fructose 1,6-diphosphatase
   β-D-fructofuranose 1,6-bisphosphate + H2O → β-D-fructofuranose 6-phosphate + phosphate  (cytosol)
   Genes: (Ecto_sp6_S_contig12_2195_1) or (Ecto_sp6_S_contig32_9644_1) or (Ecto_sp6_S_contig1_288_1) or (Ecto_sp6_S_contig32_9644_1 and Ecto_sp6_S_contig12_2195_1) or (Ecto_sp6_S_contig121_2301_1) or (Ecto_sp6_S_contig45_12550_1) or (Ecto_sp6_S_contig118_1871_1) or (Ecto_sp6_S_contig47_12806_1) or (Ecto_sp6_S_contig33_9974_1)

8. beta-D-Glucose 6-phosphate ketol-isomerase
   α-D-glucose 6-phosphate ⇌ β-D-fructofuranose 6-phosphate  (cytosol)
   Genes: (Ecto_sp6_S_contig276_8315_1 and Ecto_sp6_S_contig8_16970_1) or (Ecto_sp6_S_contig145_3831_1 and Ecto_sp6_S_contig291_8710_1) or (Ecto_sp6_S_contig171_5008_1) or (Ecto_sp6_S_contig8_17175_1) or (Ecto_sp6_S_contig171_5008_1 and Ecto_sp6_S_contig291_8710_1 and Ecto_sp6_S_contig145_3831_1) or (Ecto_sp6_S_contig145_3831_1) or (Ecto_sp6_S_contig291_8710_1) or (Ecto_sp6_S_contig291_8709_1)

9. (S)-malate:NAD+ oxidoreductase
   (S)-malate + NAD+ ⇌ oxaloacetate + NADH + H+  (cytosol)
   Genes: (Ecto_sp6_S_contig156_4311_1) or (Ecto_sp6_S_contig19_5489_1) or (Ecto_sp6_S_contig41_12001_1) or (Ecto_sp6_S_contig25_7593_1) or (Ecto_sp6_S_contig8_17078_1)

10. Pyruvate:carbon-dioxide ligase (ADP-forming)
   pyruvate + hydrogencarbonate + ATP → H+ + oxaloacetate + ADP + phosphate  (cytosol)
   Genes: (Ecto_sp6_S_contig5_13131_1 and Ecto_sp6_S_contig299_8751_1) or (Ecto_sp6_S_contig9_18073_1)

11. 2-Phospho-D-glycerate 2,3-phosphomutase
   2-phospho-D-glycerate ⇌ 3-phospho-D-glycerate  (cytosol)
   Genes: (Ecto_sp6_S_contig41_11931_1) or (Ecto_sp6_S_contig48_12942_1) or (Ecto_sp6_S_contig123_2365_1 and Ecto_sp6_S_contig123_2366_1) or (Ecto_sp6_S_contig51_13561_1) or (Ecto_sp6_S_contig14_3541_1) or (Ecto_sp6_S_contig40_11815_1) or (Ecto_sp6_S_contig14_3648_1 and Ecto_sp6_S_contig14_3650_1 and Ecto_sp6_S_contig14_3649_1) or (Ecto_sp6_S_contig115_1694_1) or (Ecto_sp6_S_contig14_3650_1) or (Ecto_sp6_S_contig14_3648_1 and Ecto_sp6_S_contig14_3649_1) or (Ecto_sp6_S_contig123_2366_1) or (Ecto_sp6_S_contig123_2365_1) or (Ecto_sp6_S_contig16_4455_1) or (Ecto_sp6_S_contig14_3648_1) or (Ecto_sp6_S_contig51_13561_1 and Ecto_sp6_S_contig113_1576_1)

12. glucose-6-phosphatase
   D-glucopyranose 6-phosphate + H2O → D-glucopyranose + phosphate  (cytosol)
   Genes: (Ecto_sp6_S_contig30_9266_1) or (Ecto_sp6_S_contig45_12558_1) or (Ecto_sp6_S_contig52_13733_1)